One subsystem of Mada85 (Talon-Jost/SynCom), a genome-scale metabolic model of an organism or community that the file does not name: 9 reactions and 5 genes.

- ATP + Nicotinamide ribonucleotide ⇌ PPi + NAD in the cytosol. ATP:nicotinamide-nucleotide adenylyltransferase (EC 2.7.7.18), encoded by gnl_DSMZ_unitig_0_quiver_consensus_1119416_1119970.
- H2O + Uridine ⇌ Uracil + D-Ribose in the cytosol. Uridine ribohydrolase (EC 3.2.2.3), encoded by gnl_DSMZ_unitig_0_quiver_consensus_3012276_3010807.
- H2O + Uridine ⇌ Uracil + beta-D-Ribofuranose in the cytosol. Uridine ribohydrolase (EC 3.2.2.3), encoded by gnl_DSMZ_unitig_0_quiver_consensus_3012276_3010807.
- H2O + Nicotinamide → NH3 + Niacin in the cytosol. Nicotinamide amidohydrolase (EC 3.5.1.19), no gene assigned.
- PRPP + Niacin → PPi + Nicotinate ribonucleotide in the cytosol. Nicotinate D-ribonucleotide:diphosphate phosphoribosyltransferase (EC 6.3.4.21, 2.4.2.11), encoded by gnl_DSMZ_unitig_0_quiver_consensus_2225847_2227112.
- ATP + Nicotinate ribonucleotide ⇌ PPi + Deamido-NAD in the cytosol. ATP:nicotinamide-nucleotide adenylyltransferase (EC 2.7.7.18), encoded by gnl_DSMZ_unitig_0_quiver_consensus_1119416_1119970.
- NH3 + ATP + Deamido-NAD → PPi + 2 H+ + NAD + AMP in the cytosol. deamido-NAD+:ammonia ligase (AMP-forming) (EC 6.3.5.1), encoded by gnl_DSMZ_unitig_0_quiver_consensus_2462421_2463386 or gnl_DSMZ_unitig_0_quiver_consensus_3093976_3096066.
- H2O + ATP + L-Glutamine + Deamido-NAD → PPi + 2 H+ + NAD + L-Glutamate + AMP in the cytosol. Deamido-NAD+:L-glutamine amido-ligase (AMP-forming) (EC 6.3.5.1), encoded by gnl_DSMZ_unitig_0_quiver_consensus_3093976_3096066.
- H2O + ATP + PRPP + Niacin → PPi + Phosphate + H+ + ADP + Nicotinate ribonucleotide in the cytosol. nicotinic acid mononucleotide pyrophosphorylase (EC 6.3.4.21, 2.4.2.11), encoded by gnl_DSMZ_unitig_0_quiver_consensus_2225847_2227112.

Genes: gnl_DSMZ_unitig_0_quiver_consensus_1119416_1119970, gnl_DSMZ_unitig_0_quiver_consensus_2462421_2463386, gnl_DSMZ_unitig_0_quiver_consensus_3093976_3096066, gnl_DSMZ_unitig_0_quiver_consensus_3012276_3010807, gnl_DSMZ_unitig_0_quiver_consensus_2225847_2227112

Subsystem: pyridine nucleotide cycling (plants)